PHB byosynthesis in Synechocystis sp. PCC 6803
Subsystem of OptFlux repository model iJN678, a genome-scale metabolic model of Synechocystis sp. PCC 6803. It holds 3 reactions and 4 genes.

1. B-ketotiolase (BKTIO_syn)
   2 Acetyl-CoA → Acetoacetyl-CoA + Coenzyme A  (cytosplasm)
   Genes: slr1993

2. acetoacetyl CoA reductase (AACOAR_syn), EC 1.1.1.36
   H+ + Nicotinamide adenine dinucleotide phosphate - reduced + Acetoacetyl-CoA → Nicotinamide adenine dinucleotide phosphate + (R)-3-Hydroxybutyryl-CoA  (cytosplasm)
   Genes: slr1994

3. PHB synthetasa (PHBS_syn)
   (R)-3-Hydroxybutyryl-CoA + Growing PHB granule → Coenzyme A + PHB granule  (cytosplasm)
   Genes: (slr1829) and (slr1830)

Genes: slr1994, slr1993, slr1829, slr1830